A KEGG organism pathway
Organism: Mucilaginibacter sp. KACC 22773 (Prokaryotes > Bacteria > Bacteroidota > Mucilaginibacter)
Derived from the reference map by orthology, which does not show that the pathway is active here.
Only part of this genome's gene assignments is listed here.

Reaction sequence 1 (genes listed for only part of it)
(1) Glycine + Lipoylprotein => [Protein]-S8-aminomethyldihydrolipoyllysine + CO2. Reaction R03425.
(2) [Protein]-S8-aminomethyldihydrolipoyllysine + Tetrahydrofolate <=> Dihydrolipoylprotein + 5,10-Methylenetetrahydrofolate + Ammonia (R04125, EC 2.1.2.10). Catalysed by glycine cleavage system T protein (aminomethyltransferase): gcvT (PQ469_28955).
(3) Dihydrolipoylprotein => Lipoylprotein. Dihydrolipoylprotein + NAD+ <=> Lipoylprotein + NADH + H+ (R03815, EC 1.8.1.4). Catalysed by dihydrolipoyl dehydrogenase: lpdA (PQ469_02815), lpdA (PQ469_19555).
(4) From the substrate of step 2: Glycine + Tetrahydrofolate => Ammonia + 5,10-Methylenetetrahydrofolate. Glycine + Tetrahydrofolate + NAD+ <=> 5,10-Methylenetetrahydrofolate + Ammonia + CO2 + NADH + H+ (R01221, EC 1.4.1.27). Catalysed by dihydrolipoyl dehydrogenase: lpdA; glycine cleavage system T protein (aminomethyltransferase): gcvT.

Further reactions
  Acetyl-CoA => Malonyl-CoA. ATP + Acetyl-CoA + HCO3- <=> ADP + Orthophosphate + Malonyl-CoA (R00742, EC 6.4.1.2). Catalysed by acetyl-CoA carboxylase, biotin carboxylase subunit: accC (PQ469_30985); acetyl-CoA carboxylase carboxyl transferase subunit beta: accD (PQ469_13170).
  Fumarate <=> (S)-Malate. (S)-Malate <=> Fumarate + H2O (R01082, EC 4.2.1.2). Catalysed by fumarate hydratase, class II: fumC (PQ469_21105).
  Succinate <=> Succinyl-CoA. ATP + Succinate + CoA <=> ADP + Orthophosphate + Succinyl-CoA (R00405, EC 6.2.1.5). Catalysed by succinyl-CoA synthetase alpha subunit: sucD (PQ469_07515); succinyl-CoA synthetase beta subunit: sucC (PQ469_05805).
  Acetate => Acetyl-CoA. ATP + Acetate + CoA <=> AMP + Diphosphate + Acetyl-CoA (R00235, EC 6.2.1.1). Catalysed by acetyl-CoA synthetase: acs (PQ469_25535).
  Pyruvate => Acetyl-CoA. Pyruvate + CoA + NAD+ <=> Acetyl-CoA + CO2 + NADH + H+ (R00209, EC 1.2.1.104). Catalysed by dihydrolipoyl dehydrogenase: lpdA.
  2-Oxoglutarate => Succinyl-CoA. 2-Oxoglutarate + CoA + NAD+ <=> Succinyl-CoA + CO2 + NADH + H+ (R08549, EC 1.2.1.105). Catalysed by dihydrolipoyl dehydrogenase: lpdA.
  L-Serine => Ammonia + Pyruvate. L-Serine <=> Pyruvate + Ammonia (R00220, EC 4.3.1.19). Catalysed by threonine dehydratase: ilvA (PQ469_04225).

Name of this pathway: Carbon metabolism - Mucilaginibacter sp. KACC 22773
KEGG pathway muk01200
Class: Pathway map
